# Carbon metabolism - Wolbachia endosymbiont of Chrysomya megacephala
KEGG pathway wem01200
Organism: Wolbachia endosymbiont of Chrysomya megacephala (Prokaryotes > Bacteria > Alphaproteobacteria > Wolbachia)
Derived from the reference map by orthology, which does not show that the pathway is active here.
Class: Pathway map

## Citrate cycle (TCA cycle, Krebs cycle) (module M00009, complete in this genome)
1) Acetyl-CoA + Oxaloacetate <=> Citrate. Citrate + CoA <=> Acetyl-CoA + H2O + Oxaloacetate (R00351, EC 2.3.3.1). Catalysed by citrate synthase: CAI20_01915.
2) Citrate => Isocitrate. Citrate <=> cis-Aconitate + H2O (R01325, EC 4.2.1.3). Catalysed by aconitate hydratase A / 2-methylisocitrate dehydratase: CAI20_02915. Then: Isocitrate <=> cis-Aconitate + H2O (R01900, EC 4.2.1.3). Catalysed by aconitate hydratase A / 2-methylisocitrate dehydratase: CAI20_02915. Alternatively: Citrate <=> Isocitrate (R01324, EC 4.2.1.3). Catalysed by aconitate hydratase A / 2-methylisocitrate dehydratase: CAI20_02915.
3) Isocitrate => 2-Oxoglutarate. Isocitrate + NADP+ <=> Oxalosuccinate + NADPH + H+ (R01899, EC 1.1.1.42). Catalysed by isocitrate dehydrogenase: CAI20_00100. Then: Oxalosuccinate <=> 2-Oxoglutarate + CO2 (R00268, EC 1.1.1.42). Catalysed by isocitrate dehydrogenase: CAI20_00100. Alternatively: Isocitrate + NADP+ <=> 2-Oxoglutarate + CO2 + NADPH + H+ (R00267, EC 1.1.1.42). Catalysed by isocitrate dehydrogenase: CAI20_00100.
4) 2-Oxoglutarate + Enzyme N6-(lipoyl)lysine => [Dihydrolipoyllysine-residue succinyltransferase] S-succinyldihydrolipoyllysine. 2-Oxoglutarate + Thiamin diphosphate <=> 3-Carboxy-1-hydroxypropyl-ThPP + CO2 (R00621, EC 1.2.4.2). Catalysed by 2-oxoglutarate dehydrogenase E1 component: CAI20_06025. Then: 3-Carboxy-1-hydroxypropyl-ThPP + Enzyme N6-(lipoyl)lysine <=> [Dihydrolipoyllysine-residue succinyltransferase] S-succinyldihydrolipoyllysine + Thiamin diphosphate (R03316, EC 1.2.4.2). Catalysed by 2-oxoglutarate dehydrogenase E1 component: CAI20_06025. Alternatively: 2-Oxoglutarate + Enzyme N6-(lipoyl)lysine <=> [Dihydrolipoyllysine-residue succinyltransferase] S-succinyldihydrolipoyllysine + CO2 (R01700, EC 1.2.4.2). Catalysed by 2-oxoglutarate dehydrogenase E1 component: CAI20_06025.
5) [Dihydrolipoyllysine-residue succinyltransferase] S-succinyldihydrolipoyllysine => Succinyl-CoA + Enzyme N6-(dihydrolipoyl)lysine. Succinyl-CoA + Enzyme N6-(dihydrolipoyl)lysine <=> CoA + [Dihydrolipoyllysine-residue succinyltransferase] S-succinyldihydrolipoyllysine (R02570, EC 2.3.1.61). Catalysed by 2-oxoglutarate dehydrogenase E2 component (dihydrolipoamide succinyltransferase): CAI20_05725.
6) Enzyme N6-(dihydrolipoyl)lysine => Enzyme N6-(lipoyl)lysine. Enzyme N6-(dihydrolipoyl)lysine + NAD+ <=> Enzyme N6-(lipoyl)lysine + NADH + H+ (R07618, EC 1.8.1.4). Catalysed by dihydrolipoyl dehydrogenase: CAI20_02360, CAI20_04575.
7) Succinyl-CoA <=> Succinate. ATP + Succinate + CoA <=> ADP + Orthophosphate + Succinyl-CoA (R00405, EC 6.2.1.5). Catalysed by succinyl-CoA synthetase alpha subunit: CAI20_02025; succinyl-CoA synthetase beta subunit: CAI20_02020.
8) Succinate <=> Fumarate. Quinone + Succinate <=> Hydroquinone + Fumarate (R02164, EC 1.3.5.1). Catalysed by succinate dehydrogenase flavoprotein subunit: CAI20_00790; succinate dehydrogenase iron-sulfur subunit: CAI20_00270; succinate dehydrogenase cytochrome b subunit: CAI20_02805; succinate dehydrogenase membrane anchor subunit: CAI20_02810.
9) Fumarate <=> (S)-Malate. (S)-Malate <=> Fumarate + H2O (R01082, EC 4.2.1.2). Catalysed by fumarate hydratase, class II: CAI20_03995.
10) (S)-Malate <=> Oxaloacetate. (S)-Malate + NAD+ <=> Oxaloacetate + NADH + H+ (R00342, EC 1.1.1.37). Catalysed by malate dehydrogenase: CAI20_02545.

## CAM (Crassulacean acid metabolism), light (module M00169, complete in this genome)
1) (S)-Malate <=> Pyruvate + CO2. (S)-Malate + NADP+ <=> Pyruvate + CO2 + NADPH + H+ (R00216, EC 1.1.1.40). Catalysed by malate dehydrogenase (oxaloacetate-decarboxylating)(NADP+): CAI20_03530.
2) Pyruvate => Phosphoenolpyruvate. ATP + Pyruvate + Orthophosphate <=> AMP + Phosphoenolpyruvate + Diphosphate (R00206, EC 2.7.9.1). Catalysed by pyruvate, orthophosphate dikinase: CAI20_03500.

## Reductive pentose phosphate cycle (Calvin cycle) (module M00165, partly present)
1) CO2 + D-Ribulose 1,5-bisphosphate => 3-Phospho-D-glycerate. Reaction R00024. No gene is listed for this step.
2) 3-Phospho-D-glycerate <=> 3-Phospho-D-glyceroyl phosphate. ATP + 3-Phospho-D-glycerate <=> ADP + 3-Phospho-D-glyceroyl phosphate (R01512, EC 2.7.2.3). Catalysed by phosphoglycerate kinase: CAI20_01560.
3) 3-Phospho-D-glyceroyl phosphate <=> D-Glyceraldehyde 3-phosphate. D-Glyceraldehyde 3-phosphate + Orthophosphate + NAD+ <=> 3-Phospho-D-glyceroyl phosphate + NADH + H+ (R01061, EC 1.2.1.12). Catalysed by glyceraldehyde 3-phosphate dehydrogenase (phosphorylating): CAI20_04330.
4) D-Glyceraldehyde 3-phosphate <=> Glycerone phosphate (R01015, EC 5.3.1.1). Catalysed by triosephosphate isomerase (TIM): CAI20_06090.
5) D-Glyceraldehyde 3-phosphate + Glycerone phosphate <=> D-Fructose 1,6-bisphosphate. D-Fructose 1,6-bisphosphate <=> Glycerone phosphate + D-Glyceraldehyde 3-phosphate (R01068, EC 4.1.2.13). Catalysed by fructose-bisphosphate aldolase, class I: CAI20_02870.
6) D-Fructose 1,6-bisphosphate => D-Fructose 6-phosphate. D-Fructose 1,6-bisphosphate + H2O <=> D-Fructose 6-phosphate + Orthophosphate (R00762, EC 3.1.3.11). Catalysed by fructose-1,6-bisphosphatase II: CAI20_04475.
7) D-Fructose 6-phosphate + D-Glyceraldehyde 3-phosphate <=> D-Erythrose 4-phosphate + D-Xylulose 5-phosphate (R01067, EC 2.2.1.1). Catalysed by transketolase: CAI20_03925.
8) D-Erythrose 4-phosphate + Glycerone phosphate => Sedoheptulose 1,7-bisphosphate. Sedoheptulose 1,7-bisphosphate <=> Glycerone phosphate + D-Erythrose 4-phosphate (R01829, EC 4.1.2.13). Catalysed by fructose-bisphosphate aldolase, class I: CAI20_02870.
9) From the product of step 7: D-Erythrose 4-phosphate + D-Fructose 6-phosphate <=> Sedoheptulose 7-phosphate + D-Glyceraldehyde 3-phosphate. Sedoheptulose 7-phosphate + D-Glyceraldehyde 3-phosphate <=> D-Erythrose 4-phosphate + D-Fructose 6-phosphate (R08575, EC 2.2.1.2). Catalysed by transaldolase: CAI20_03285.
10) From the product of step 8: Sedoheptulose 1,7-bisphosphate => Sedoheptulose 7-phosphate. Reaction R01845. No gene is listed for this step.
11) Sedoheptulose 7-phosphate + D-Glyceraldehyde 3-phosphate <=> D-Ribose 5-phosphate + D-Xylulose 5-phosphate (R01641, EC 2.2.1.1). Catalysed by transketolase: CAI20_03925.
12) D-Ribose 5-phosphate <=> D-Ribulose 5-phosphate. Reaction R01056. No gene is listed for this step.
13) From the product of step 11: D-Xylulose 5-phosphate <=> D-Ribulose 5-phosphate. D-Ribulose 5-phosphate <=> D-Xylulose 5-phosphate (R01529, EC 5.1.3.1). Catalysed by ribulose-phosphate 3-epimerase: CAI20_01545.
14) D-Ribulose 5-phosphate => D-Ribulose 1,5-bisphosphate. Reaction R01523. No gene is listed for this step.

## Glycolysis (Embden-Meyerhof pathway), glucose => pyruvate (module M00001, partly present)
1) alpha-D-Glucose => alpha-D-Glucose 6-phosphate. Reaction R01786 or R02189 or R09085. No gene is listed for this step.
2) alpha-D-Glucose 6-phosphate <=> D-Fructose 6-phosphate. Reaction R13199. No gene is listed for this step.
3) D-Fructose 6-phosphate => D-Fructose 1,6-bisphosphate. Reaction R00756 or R05805. No gene is listed for this step.
4) D-Fructose 1,6-bisphosphate <=> Glycerone phosphate + D-Glyceraldehyde 3-phosphate. Reaction R01068 (CAI20_02870), as in step 5 of module M00165.
5) Glycerone phosphate <=> D-Glyceraldehyde 3-phosphate. Reaction R01015 (CAI20_06090), as in step 4 of module M00165.
6) D-Glyceraldehyde 3-phosphate <=> 3-Phospho-D-glyceroyl phosphate. Reaction R01061 (CAI20_04330), as in step 3 of module M00165.
7) 3-Phospho-D-glyceroyl phosphate <=> 3-Phospho-D-glycerate. Reaction R01512 (CAI20_01560), as in step 2 of module M00165.
8) 3-Phospho-D-glycerate <=> 2-Phospho-D-glycerate. 2-Phospho-D-glycerate <=> 3-Phospho-D-glycerate (R01518, EC 5.4.2.12). Catalysed by 2,3-bisphosphoglycerate-independent phosphoglycerate mutase: CAI20_00730.
9) 2-Phospho-D-glycerate <=> Phosphoenolpyruvate. 2-Phospho-D-glycerate <=> Phosphoenolpyruvate + H2O (R00658, EC 4.2.1.11). Catalysed by enolase 1/2/3: CAI20_04050.
10) Phosphoenolpyruvate => Pyruvate. Reaction R00200. No gene is listed for this step.

## Further reactions
- Propanoyl-CoA => (S)-Methylmalonyl-CoA. ATP + Propanoyl-CoA + HCO3- <=> ADP + Orthophosphate + (S)-Methylmalonyl-CoA (R01859, EC 6.4.1.3). Catalysed by propionyl-CoA carboxylase alpha subunit: CAI20_00445; propionyl-CoA carboxylase beta subunit: CAI20_02395.
- Glycine => L-Serine. 5,10-Methylenetetrahydrofolate + Glycine + H2O <=> Tetrahydrofolate + L-Serine (R00945, EC 2.1.2.1). Catalysed by glycine hydroxymethyltransferase: glyA (CAI20_01565).
- Glycine => Ammonia. Glycine + Tetrahydrofolate + NAD+ <=> 5,10-Methylenetetrahydrofolate + Ammonia + CO2 + NADH + H+ (R01221, EC 1.4.1.27). Catalysed by dihydrolipoyl dehydrogenase: CAI20_02360, CAI20_04575.
- 10-Formyltetrahydrofolate => 5,10-Methenyltetrahydrofolate. 5,10-Methenyltetrahydrofolate + H2O <=> 10-Formyltetrahydrofolate + H+ (R01655, EC 3.5.4.9). Catalysed by methylenetetrahydrofolate dehydrogenase (NADP+) / methenyltetrahydrofolate cyclohydrolase: CAI20_01110.
- 5,10-Methenyltetrahydrofolate => 5,10-Methylenetetrahydrofolate. 5,10-Methylenetetrahydrofolate + NADP+ <=> 5,10-Methenyltetrahydrofolate + NADPH (R01220, EC 1.5.1.5). Catalysed by methylenetetrahydrofolate dehydrogenase (NADP+) / methenyltetrahydrofolate cyclohydrolase: CAI20_01110.
- Dihydrolipoylprotein => Lipoylprotein. Dihydrolipoylprotein + NAD+ <=> Lipoylprotein + NADH + H+ (R03815, EC 1.8.1.4). Catalysed by dihydrolipoyl dehydrogenase: CAI20_02360, CAI20_04575.
- D-Ribose 5-phosphate <=> 5-Phospho-alpha-D-ribose 1-diphosphate. ATP + D-Ribose 5-phosphate <=> AMP + 5-Phospho-alpha-D-ribose 1-diphosphate (R01049, EC 2.7.6.1). Catalysed by ribose-phosphate pyrophosphokinase: CAI20_03935.
- (Z)-But-2-ene-1,2,3-tricarboxylate <=> (2S,3R)-3-Hydroxybutane-1,2,3-tricarboxylate. (2S,3R)-3-Hydroxybutane-1,2,3-tricarboxylate <=> (Z)-But-2-ene-1,2,3-tricarboxylate + H2O (R04425, EC 4.2.1.99). Catalysed by aconitate hydratase A / 2-methylisocitrate dehydratase: CAI20_02915.
- Pyruvate => Acetyl-CoA. Pyruvate + CoA + NAD+ <=> Acetyl-CoA + CO2 + NADH + H+ (R00209, EC 1.2.1.104). Catalysed by pyruvate dehydrogenase E1 component subunit alpha: CAI20_04555; pyruvate dehydrogenase E1 component subunit beta: CAI20_03820; dihydrolipoyl dehydrogenase: CAI20_02360, CAI20_04575; pyruvate dehydrogenase E2 component (dihydrolipoyllysine-residue acetyltransferase): CAI20_01340.
- 2-Oxoglutarate => Succinyl-CoA. 2-Oxoglutarate + CoA + NAD+ <=> Succinyl-CoA + CO2 + NADH + H+ (R08549, EC 1.2.1.105). Catalysed by 2-oxoglutarate dehydrogenase E1 component: CAI20_06025; dihydrolipoyl dehydrogenase: CAI20_02360, CAI20_04575; 2-oxoglutarate dehydrogenase E2 component (dihydrolipoamide succinyltransferase): CAI20_05725.

## Modules complete in this genome
- Citrate cycle, first carbon oxidation, oxaloacetate => 2-oxoglutarate (M00010)
- Citrate cycle, second carbon oxidation, 2-oxoglutarate => oxaloacetate (M00011)
- PRPP biosynthesis, ribose-5P => PRPP (M00005)
- Citrate cycle (TCA cycle, Krebs cycle) (M00009)
- Pyruvate oxidation, pyruvate => acetyl-CoA (M00307)
- CAM (Crassulacean acid metabolism), light (M00169)
